AGORA2 Acinetobacter haemolyticus TG19599: Tetrahydrobiopterin metabolism
Organism: Acinetobacter haemolyticus TG19599
3 reactions and 2 genes.

1. 6, 7-Dihydropteridine Reductase, EC 1.5.1.34
   6,7-dihydrobiopterin + H+ + NADH → NAD+ + 5,6,7,8-tetrahydrobiopterin  (cytosol)
   Genes: B793_RS0114055

2. GTP Cyclohydrolase I, EC 3.5.4.16
   GTP + H2O → 7,8-dihydroneopterin 3-triphosphate(4-) + Formate + H+  (cytosol)
   Genes: B793_RS0106435

3. NADPH:6, 7-Dihydropteridine Oxidoreductase Ec:1.5.1.34
   6,7-dihydrobiopterin + H+ + NADPH → NADP+ + 5,6,7,8-tetrahydrobiopterin  (cytosol)
   Genes: B793_RS0114055

Genes: B793_RS0114055, B793_RS0106435